One subsystem of AGORA2 Corynebacterium glucuronolyticum ATCC 51867, a genome-scale metabolic model of Corynebacterium glucuronolyticum ATCC 51867, version 2.01: 5 reactions and 7 genes.

1. acetolactate decarboxylase, EC 4.1.1.5
   (S)-2-Acetolactate + H+ → (R)-Acetoin + CO2  (cytosol)
   Genes: g.2213.peg.20
   MetaNetX MNXR79588

2. (R)-3-Hydroxybutanoate:NAD+ oxidoreductase, EC 1.1.1.30
   (R)-3-hydroxybutyrate + NAD+ ⇌ Acetoacetate + H+ + NADH  (cytosol)
   Genes: g.2213.peg.1678
   MetaNetX MNXR943

3. Hydroxymethylglutaryl-CoA lyase, EC 4.1.3.4
   Hydroxymethylglutaryl-CoA → Acetoacetate + Acetyl-CoA  (cytosol)
   Genes: g.2213.peg.1992
   MetaNetX MNXR2984

4. succinate-semialdehyde dehydrogenase (NAD), reversible, EC 1.2.1.16, 1.2.1.24
   H2O + NAD+ + Succinic semialdehyde ⇌ 2 H+ + NADH + Succinate  (cytosol)
   Genes: g.2213.peg.600
   MetaNetX MNXR4909

5. succinate-semialdehyde dehydrogenase (NADP), reversible, EC 1.2.1.16
   H2O + NADP+ + Succinic semialdehyde ⇌ 2 H+ + NADPH + Succinate  (cytosol)
   Genes: g.2213.peg.600 or g.2213.peg.1292 or g.2213.peg.1011 or g.2213.peg.529
   MetaNetX MNXR4910

Genes: g.2213.peg.20, g.2213.peg.1678, g.2213.peg.1992, g.2213.peg.600, g.2213.peg.1292, g.2213.peg.1011, g.2213.peg.529

Subsystem: Butanoate metabolism